Cardiolipin Biosynthesis CL(i-15:0/i-17:0/22:0/25:0) (PW550108)

Organism: Mus musculus
Category: Metabolic
Propagated by homology from PW477935

Summary
Cardiolipin (CL) is an important component of the inner mitochondrial membrane where it constitutes about 20% of the total lipid composition. It is essential for the optimal function of numerous enzymes that are involved in mitochondrial energy metabolism (Wikipedia). Cardiolipin biosynthesis occurs mainly in the mitochondria, but there also exists an alternative synthesis route for CDP-diacylglycerol that takes place in the endoplasmic reticulum. This second route may supplement this pathway. All membrane-localized enzymes are coloured dark green in the image. First, dihydroxyacetone phosphate (or glycerone phosphate) from glycolysis is used by the cytosolic enzyme glycerol-3-phosphate dehydrogenase [NAD(+)] to synthesize sn-glycerol 3-phosphate. Second, the mitochondrial outer membrane enzyme glycerol-3-phosphate acyltransferase esterifies an acyl-group to the sn-1 position of sn-glycerol 3-phosphate to form 1-acyl-sn-glycerol 3-phosphate (lysophosphatidic acid or LPA). Third, the enzyme 1-acyl-sn-glycerol-3-phosphate acyltransferase converts LPA into phosphatidic acid (PA or 1,2-diacyl-sn-glycerol 3-phosphate) by esterifying an acyl-group to the sn-2 position of the glycerol backbone. PA is then transferred to the inner mitochondrial membrane to continue cardiolipin synthesis. Fourth, magnesium-dependent phosphatidate cytidylyltransferase catalyzes the conversion of PA into CDP-diacylglycerol. Fifth, CDP-diacylglycerol--glycerol-3-phosphate 3-phosphatidyltransferase synthesizes phosphatidylglycerophosphate (PGP). Sixth, phosphatidylglycerophosphatase and protein-tyrosine phosphatase dephosphorylates PGP to form phosphatidylglycerol (PG). Last, cardiolipin synthase catalyzes the synthesis of cardiolipin by transferring a phosphatidyl group from a second CDP-diacylglycerol to PG. It requires a divalent metal cation cofactor.

Proteins
Glycerol-3-phosphate dehydrogenase [NAD(+)], cytoplasmic (Gpd1, P13707); Glycerol-3-phosphate dehydrogenase [NAD(+)], cytoplasmic (Gpd1, Q5DTS5); 1-Acyl-sn-glycerol-3-phosphate acyltransferase epsilon (Agpat5, Q9D1E8); 1-acyl-sn-glycerol-3-phosphate acyltransferase epsilon (Agpat5, Q8CGN6); Phosphatidate cytidylyltransferase 2 (Cds2, Q99L43); Phosphatidate cytidylyltransferase 2 (Cds2, Q6NSU1); CDP-diacylglycerol--glycerol-3-phosphate 3-phosphatidyltransferase, mitochondrial (Pgs1, Q8BHF7); CDP-diacylglycerol--glycerol-3-phosphate 3-phosphatidyltransferase, mitochondrial (Pgs1, Q8R4R7); Phosphatidylglycerophosphatase and protein-tyrosine phosphatase 1 (Ptpmt1, Q66GT5); Phosphatidylglycerophosphatase and protein-tyrosine phosphatase 1 (Ptpmt1, Q9D622); Glycerol-3-phosphate acyltransferase; Cardiolipin synthase

Genes in the diagram
Gpam, Crls1

Metabolites
CDP-DG(22:0/25:0); CDP-DG(i-15:0/i-17:0); Coenzyme A; Cytidine monophosphate; Cytidine triphosphate; Dihydroxyacetone phosphate; Glycerol 3-phosphate; Hydrogen Ion; Isoheptadecanoyl-CoA; Isopentadecanoyl-CoA; LysoPA(i-15:0/0:0); NAD; NADH; PA(i-15:0/i-17:0); PG(16:0/16:0); Phosphate; Pyrophosphate; Water

Reactions among these elements
1. Dihydroxyacetone phosphate + NADH => Glycerol 3-phosphate + NAD; catalysed by Glycerol-3-phosphate dehydrogenase [NAD(+)], cytoplasmic (Gpd1)
2. Isopentadecanoyl-CoA + Glycerol 3-phosphate => Coenzyme A + LysoPA(i-15:0/0:0); catalysed by Glycerol-3-phosphate acyltransferase